One subsystem of 218538.0 (lanl/friendlyNets), a genome-scale metabolic model of Dialister invisus: 13 reactions and 12 genes.
The model file names no subsystems; reactions are grouped by the subsystem or pathway that their identifiers have in BiGG, VMH, KEGG or MetaCyc, so a group may be only a fragment of its pathway.

reaction | equation | compartment | EC | gene rule | PMID
Nicotinamide ribonucleotide phosphohydrolase | Nicotinamide ribonucleotide + H2O => N-Ribosylnicotinamide + Phosphate | cytosol | 3.1.3.5 | MBF1129184.1 or MBF1130213.1 | -
Nicotinamide-D-ribonucleotide amidohydrolase | H2O + Nicotinamide ribonucleotide <=> NH3 + Nicotinate ribonucleotide | cytosol | 3.5.1.42 | MBF1128741.1 | -
Nicotinate D-ribonucleotide phosphohydrolase | Nicotinate ribonucleotide + H2O => Nicotinate D-ribonucleoside + Phosphate | cytosol | 3.1.3.5 | MBF1130213.1 or MBF1129184.1 or MBF1129720.1 or MBF1129721.1 or MBF1129194.1 | -
ATP:nicotinamide-nucleotide adenylyltransferase | ATP + Nicotinate ribonucleotide <=> Deamido-NAD + PPi | cytosol | 2.7.7.1, 2.7.7.18 | MBF1128767.1 | -
deamido-NAD+:ammonia ligase (AMP-forming) | ATP + NH3 + Deamido-NAD => NAD + PPi + AMP + 2 H+ | cytosol | 6.3.1.5, 6.3.5.1 | MBF1128813.1 | -
Nicotinate D-ribonucleotide:diphosphate phosphoribosyltransferase | PPi + Nicotinate ribonucleotide <=> PRPP + Niacin | cytosol | 2.4.2.11 | MBF1130356.1 or MBF1129879.1 | -
nicotinic acid mononucleotide pyrophosphorylase | H2O + ATP + PRPP + Niacin => ADP + Phosphate + PPi + H+ + Nicotinate ribonucleotide | cytosol | 2.4.2.11, 6.3.4.21 | MBF1130356.1 or MBF1129879.1 | -
Nicotinate-nucleotide:pyrophosphate phosphoribosyltransferase (carboxylating) | H+ + PRPP + Quinolinate => CO2 + PPi + Nicotinate ribonucleotide | cytosol | 2.4.2.19 | - | -
Nicotinamide amidohydrolase | Nicotinamide + H2O => Niacin + NH3 | cytosol | 3.5.1.19, 3.5.1.4 | MBF1128579.1 | -
ATP:nicotinamide-nucleotide adenylyltransferase | ATP + Nicotinamide ribonucleotide => NAD + PPi | cytosol | 2.7.7.1, 2.7.7.18 | MBF1128767.1 | -
ATP:NAD+ 2'-phosphotransferase | ATP + NAD => NADP + ADP + H+ | cytosol | 2.7.1.23 | MBF1128453.1 | -
L-aspartate:oxygen oxidoreductase | O2 + L-Aspartate => H2O2 + H+ + Iminoaspartate | cytosol | 1.4.3.16 | - | -
glycerone phosphate:iminosuccinate alkyltransferase (cyclizing) | Iminoaspartate + Glycerone-phosphate => 2 H2O + Phosphate + Quinolinate | cytosol | 2.5.1.72 | - | -

Subsystem: Nicotinate and nicotinamide metabolism